blankName (bioengtaltech/eciYali5-GEM): Transport, ER membrane to vacuolar membrane
Organism: Yarrowia lipolytica CLIB122
14 reactions.

reaction | equation | compartment | EC | gene rule | PMID
3829g: phosphatidate transport, ER membrane-vacuolar membrane | phosphatidate [endoplasmic reticulum membrane] → phosphatidate [vacuolar membrane] | several | - | - | -
3829g_REV: phosphatidate transport, ER membrane-vacuolar membrane (reversible) | phosphatidate [vacuolar membrane] → phosphatidate [endoplasmic reticulum membrane] | several | - | - | -
3837g: 1-phosphatidyl-1D-myo-inositol transport, ER membrane-vacuolar membrane | 1-phosphatidyl-1D-myo-inositol [endoplasmic reticulum membrane] → 1-phosphatidyl-1D-myo-inositol [vacuolar membrane] | several | - | - | -
3837g_REV: 1-phosphatidyl-1D-myo-inositol transport, ER membrane-vacuolar membrane (reversible) | 1-phosphatidyl-1D-myo-inositol [vacuolar membrane] → 1-phosphatidyl-1D-myo-inositol [endoplasmic reticulum membrane] | several | - | - | -
3845g: phosphatidyl-L-serine transport, ER membrane-vacuolar membrane | phosphatidyl-L-serine [endoplasmic reticulum membrane] → phosphatidyl-L-serine [vacuolar membrane] | several | - | - | -
3845g_REV: phosphatidyl-L-serine transport, ER membrane-vacuolar membrane (reversible) | phosphatidyl-L-serine [vacuolar membrane] → phosphatidyl-L-serine [endoplasmic reticulum membrane] | several | - | - | -
3853g: phosphatidylethanolamine transport, vacuolar membrane-ER membrane | phosphatidylethanolamine [vacuolar membrane] → phosphatidylethanolamine [endoplasmic reticulum membrane] | several | - | - | -
3853g_REV: phosphatidylethanolamine transport, vacuolar membrane-ER membrane (reversible) | phosphatidylethanolamine [endoplasmic reticulum membrane] → phosphatidylethanolamine [vacuolar membrane] | several | - | - | -
3861g: 1-phosphatidyl-1D-myo-inositol 3-phosphate transport, vacuolar membrane-ER membrane | 1-phosphatidyl-1D-myo-inositol 3-phosphate [vacuolar membrane] → 1-phosphatidyl-1D-myo-inositol 3-phosphate [endoplasmic reticulum membrane] | several | - | - | -
3861g_REV: 1-phosphatidyl-1D-myo-inositol 3-phosphate transport, vacuolar membrane-ER membrane (reversible) | 1-phosphatidyl-1D-myo-inositol 3-phosphate [endoplasmic reticulum membrane] → 1-phosphatidyl-1D-myo-inositol 3-phosphate [vacuolar membrane] | several | - | - | -
3941g: 1-phosphatidyl-1D-myo-inositol 3-phosphate transport, vacuolar membrane-Golgi membrane | 1-phosphatidyl-1D-myo-inositol 3-phosphate [vacuolar membrane] → 1-phosphatidyl-1D-myo-inositol 3-phosphate [Golgi membrane] | several | - | - | -
3941g_REV: 1-phosphatidyl-1D-myo-inositol 3-phosphate transport, vacuolar membrane-Golgi membrane (reversible) | 1-phosphatidyl-1D-myo-inositol 3-phosphate [Golgi membrane] → 1-phosphatidyl-1D-myo-inositol 3-phosphate [vacuolar membrane] | several | - | - | -
3949g: 1-phosphatidyl-1D-myo-inositol 3,5-bisphosphate transport, vacuolar membrane-cell envelope | 1-phosphatidyl-1D-myo-inositol 3,5-bisphosphate [vacuolar membrane] → 1-phosphatidyl-1D-myo-inositol 3,5-bisphosphate [cell envelope] | several | - | - | -
3949g_REV: 1-phosphatidyl-1D-myo-inositol 3,5-bisphosphate transport, vacuolar membrane-cell envelope (reversible) | 1-phosphatidyl-1D-myo-inositol 3,5-bisphosphate [cell envelope] → 1-phosphatidyl-1D-myo-inositol 3,5-bisphosphate [vacuolar membrane] | several | - | - | -